EMBL GEMs Paraprevotella xylaniphila YIT 11841: Inorganic Ion Transport and Metabolism
Organism: Paraprevotella xylaniphila YIT 11841
17 reactions and 14 genes.
The model file names no subsystems; reactions are grouped by the subsystem or pathway that their identifiers have in BiGG, VMH, KEGG or MetaCyc, so a group may be only a fragment of its pathway.

1. Calcium / sodium antiporter (1:1) (CAt6pp)
   Calcium [cytosol] + Sodium [periplasm] <-> Sodium [cytosol] + Calcium [periplasm]
   Genes: WP_008625278.1

2. Cadmium (+2) transport in via permease (no H+) (CD2tpp)
   Cadmium [periplasm] -> Cadmium [cytosol]

3. Chloride transport out via proton antiport (2:1) (periplasm) (CLt3_2pp)
   H+ [cytosol] + 2 Chloride [periplasm] -> 2 Chloride [cytosol] + H+ [periplasm]
   Genes: WP_008625352.1

4. Cobalt transport in via permease (no H+) (COBALT2tpp)
   Co2+ [periplasm] -> Co2+ [cytosol]

5. Copper transport in via permease (no H+) (CU2tpp)
   Cu2+ [periplasm] -> Cu2+ [cytosol]

6. Iron (II) transport via ABC system (periplasm) (FE2abcpp)
   ATP [cytosol] + H2O [cytosol] + Fe2+ [periplasm] -> ADP [cytosol] + Fe2+ [cytosol] + H+ [cytosol] + Phosphate [cytosol]
   Genes: era [WP_008628857_1]

7. Fe-enterobactin transport via ABC system (periplasm) (FEENTERabcpp), EC 3.6.3.34
   ATP [cytosol] + H2O [cytosol] + Fe-enterobactin [periplasm] -> ADP [cytosol] + Fe-enterobactin [cytosol] + H+ [cytosol] + Phosphate [cytosol]

8. Fe-enterobactin reduction (Fe(III)-unloading) (FEENTERR3)
   2 Fe-enterobactin + Reduced riboflavin -> 2 Enterochelin + 2 Fe2+ + 2 H+ + Riboflavin  (cytosol)

9. Enterochelin transport (secretion periplasm) (FEENTERtex)
   Enterochelin [periplasm] + H+ [periplasm] -> H+ [cytosol] + Enterochelin [extracellular space]

10. Magnesium (Mg+2) ABC transporter (ubtake, periplasm) (MG2uabcpp), EC 3.6.3.2
   ATP [cytosol] + H2O [cytosol] + Magnesium [periplasm] -> ADP [cytosol] + H+ [cytosol] + Magnesium [cytosol] + Phosphate [cytosol]
   Genes: WP_008629808.1

11. Sodium transport out via proton antiport (cytoplasm to periplasm) (NAt3pp)
   Sodium [cytosol] + H+ [periplasm] -> H+ [cytosol] + Sodium [periplasm]
   Genes: WP_008626799.1 or WP_008626992.1 or WP_008628365.1 or E0E47_RS15395 [WP_008629903_1]

12. Ammonia reversible transport (periplasm) (NH4tpp)
   Ammonium [periplasm] <-> Ammonium [cytosol]
   Genes: WP_008624168.1 (can also be spontaneous)

13. Phosphate reversible transport via symport (periplasm) (PIt2rpp)
   H+ [periplasm] + Phosphate [periplasm] <-> H+ [cytosol] + Phosphate [cytosol]
   Genes: WP_008626613.1

14. Sulfate transport in via proton symport (periplasm to cytoplasm) (SO4t2pp)
   H+ [periplasm] + Sulfate [periplasm] -> H+ [cytosol] + Sulfate [cytosol]

15. Zinc (Zn+2) ABC transporter, efflux (periplasm) (ZN2abcpp), EC 3.6.3.5
   ATP [cytosol] + H2O [cytosol] + Zinc [cytosol] -> ADP [cytosol] + H+ [cytosol] + Phosphate [cytosol] + Zinc [periplasm]
   Genes: WP_040603125.1

16. Potassium transport in via proton symport (periplasm) (Kt2pp)
   H+ [periplasm] + Potassium [periplasm] -> H+ [cytosol] + Potassium [cytosol]
   Genes: trkA [WP_008625663_1] or (trkA [WP_008625663_1] and E0E47_RS01125 [WP_008627322_1])

17. Potassium transport out via proton antiport (periplasm) (Kt3pp)
   Potassium [cytosol] + H+ [periplasm] -> H+ [cytosol] + Potassium [periplasm]
   Genes: WP_008625603.1 or WP_008626799.1